One subsystem of filtered-Reactions.tbl (DriesClose/Validation-PaRMMoSaHN), a genome-scale metabolic model of an organism or community that the file does not name: 3 reactions and 2 genes.

1. Chorismate pyruvatemutase, EC 5.4.99.5
   Chorismate -> Prephenate  (cytosol)
   Genes: KMAKEL_01620
   KEGG R01715; MetaNetX MNXR96708

2. L-arogenate:2-oxoglutarate aminotransferase, EC 2.6.1.78
   Oxaloacetate + Pretyrosine <-> L-Aspartate + Prephenate  (cytosol)
   Genes: KMAKEL_08250
   KEGG R01731; MetaNetX MNXR107146

3. L-arogenate:2-oxoglutarate aminotransferase, EC 2.6.1.79
   2-Oxoglutarate + Pretyrosine <-> L-Glutamate + Prephenate  (cytosol)
   Genes: KMAKEL_08250
   KEGG R07276; MetaNetX MNXR110959

Subsystem: L-tyrosine biosynthesis III